One subsystem of Kineococcus radiotolerans SRS30216 SEED model (ModelSEED/ProjectNotebooks), a genome-scale metabolic model of Kineococcus radiotolerans SRS30216 = ATCC BAA-149: 5 reactions and 5 genes.

reaction | equation | compartment | EC | gene rule | PMID
Sedoheptulose-7-phosphate:D-glyceraldehyde-3-phosphate | Glyceraldehyde3-phosphate + Sedoheptulose7-phosphate <-> D-fructose-6-phosphate + D-Erythrose4-phosphate | cytosol | 2.2.1.2 | peg.607 | -
D-Fructose 6-phosphate:D-glyceraldehyde-3-phosphate glycolaldehyde | D-fructose-6-phosphate + Glyceraldehyde3-phosphate <-> D-Xylulose5-phosphate + D-Erythrose4-phosphate | cytosol | 2.2.1.1 | peg.606 | -
D-Ribulose-5-phosphate 3-epimerase | D-Ribulose5-phosphate <-> D-Xylulose5-phosphate | cytosol | 5.1.3.1 | peg.2273 | -
Sedoheptulose-7-phosphate:D-glyceraldehyde-3-phosphate | Glyceraldehyde3-phosphate + Sedoheptulose7-phosphate <-> ribose-5-phosphate + D-Xylulose5-phosphate | cytosol | 2.2.1.1 | peg.606 | -
beta-D-Glucose-6-phosphate:NADP+ 1-oxoreductase | NADP + beta-D-Glucose 6-phosphate <-> NADPH + H+ + 6-phospho-D-glucono-1-5-lactone | cytosol | 1.1.1.49 | (peg.1281) or (peg.608) | -

Subsystem: Pentose phosphate pathway